One subsystem of SRR9220107.asm1 (Gibbons-Lab/2021_microbiome_course_data), a genome-scale metabolic model of an organism or community that the file does not name: 9 reactions and 2 genes.
The model file names no subsystems; reactions are grouped by the subsystem or pathway that their identifiers have in BiGG, VMH, KEGG or MetaCyc, so a group may be only a fragment of its pathway.

1. D Amino acid dehydrogenase  val D
   FAD + H2O + D Valine + 2 H+ -> 3-Methyl-2-oxobutanoate + FADH2 + Ammonium  (cytosol)
   Genes: k141_18_21

2. D Amino acid dehydrogenase  arg D
   D-Arginine + FAD + H2O -> 2-Oxoarginine + FADH2 + Ammonium  (cytosol)
   Genes: k141_18_21

3. D Amino acid dehydrogenase  orn D
   FAD + H2O + D-Ornithine -> 5-Amino-2-oxopentanoate + FADH2 + Ammonium  (cytosol)
   Genes: k141_18_21

4. D Amino acid dehydrogenase  pro D
   FAD + D-Proline -> 1-Pyrroline-2-carboxylate + FADH2  (cytosol)
   Genes: k141_18_21

5. Delta1 piperideine 2 carboxylate reductase
   1-Pyrroline-2-carboxylate + 2 H+ + NADPH -> NADP+ + L-Proline  (cytosol)

6. D Amino acid dehydrogenase  ser D
   FAD + H2O + D-Serine -> FADH2 + Hydroxypyruvate + Ammonium  (cytosol)
   Genes: k141_18_21

7. Cysteine racemase
   L-Cysteine <-> D-Cysteine  (cytosol)
   Genes: k141_61_20

8. Methionine racemase
   L-Methionine <-> D-Methionine  (cytosol)
   Genes: k141_61_20

9. D Amino acid dehydrogenase  D met
   FAD + H2O + D-Methionine -> 2-keto-4-methylthiobutyrate + FADH2 + Ammonium  (cytosol)
   Genes: k141_18_21

Subsystem: Alternate Carbon and Nitrogen source, D Amino acids Metabolism